Cardiolipin Biosynthesis CL(22:6(4Z,7Z,10Z,13Z,16Z,19Z)/18:2(9Z,12Z)/20:2(11Z,14Z)/18:1(9Z)) (SMP0243686)

Organism: Homo sapiens
Category: Metabolite Pathway / Metabolic

Summary:
Cardiolipin (CL) is an important component of the inner mitochondrial membrane where it constitutes about 20% of the total lipid composition. It is essential for the optimal function of numerous enzymes that are involved in mitochondrial energy metabolism (Wikipedia). Cardiolipin biosynthesis occurs mainly in the mitochondria, but there also exists an alternative synthesis route for CDP-diacylglycerol that takes place in the endoplasmic reticulum. This second route may supplement this pathway. All membrane-localized enzymes are coloured dark green in the image. First, dihydroxyacetone phosphate (or glycerone phosphate) from glycolysis is used by the cytosolic enzyme glycerol-3-phosphate dehydrogenase [NAD(+)] to synthesize sn-glycerol 3-phosphate. Second, the mitochondrial outer membrane enzyme glycerol-3-phosphate acyltransferase esterifies an acyl-group to the sn-1 position of sn-glycerol 3-phosphate to form 1-acyl-sn-glycerol 3-phosphate (lysophosphatidic acid or LPA). Third, the enzyme 1-acyl-sn-glycerol-3-phosphate acyltransferase converts LPA into phosphatidic acid (PA or 1,2-diacyl-sn-glycerol 3-phosphate) by esterifying an acyl-group to the sn-2 position of the glycerol backbone. PA is then transferred to the inner mitochondrial membrane to continue cardiolipin synthesis. Fourth, magnesium-dependent phosphatidate cytidylyltransferase catalyzes the conversion of PA into CDP-diacylglycerol. Fifth, CDP-diacylglycerol--glycerol-3-phosphate 3-phosphatidyltransferase synthesizes phosphatidylglycerophosphate (PGP). Sixth, phosphatidylglycerophosphatase and protein-tyrosine phosphatase dephosphorylates PGP to form phosphatidylglycerol (PG). Last, cardiolipin synthase catalyzes the synthesis of cardiolipin by transferring a phosphatidyl group from a second CDP-diacylglycerol to PG. It requires a divalent metal cation cofactor.

Proteins:
Glycerol-3-phosphate dehydrogenase [NAD(+)], cytoplasmic (GPD1, P21695); 1-Acyl-sn-glycerol-3-phosphate acyltransferase epsilon (AGPAT5, Q9NUQ2); Phosphatidate cytidylyltransferase 2 (CDS2, O95674); CDP-diacylglycerol--glycerol-3-phosphate 3-phosphatidyltransferase, mitochondrial (PGS1, Q32NB8); Phosphatidylglycerophosphatase and protein-tyrosine phosphatase 1 (PTPMT1, Q8WUK0); Cardiolipin synthase (CRLS1, Q9UJA2); Glycerol-3-phosphate acyltransferase

Genes in the diagram:
GPAM

Metabolites:
CDP-DG(22:6(4Z,7Z,10Z,13Z,16Z,19Z)/18:2(9Z,12Z)); Coenzyme A; Cytidine monophosphate; Cytidine triphosphate; Dihydroxyacetone phosphate; Docosahexaenoyl-CoA; Glycerol 3-phosphate; Hydrogen Ion; Linoleoyl-CoA; LysoPA(22:6(4Z,7Z,10Z,13Z,16Z,19Z)/0:0); NAD; NADH; PA(22:6(4Z,7Z,10Z,13Z,16Z,19Z)/18:2(9Z,12Z)); PG(16:0/16:0); PGP(22:6(4Z,7Z,10Z,13Z,16Z,19Z)/18:2(9Z,12Z)); Phosphate; Pyrophosphate; Water

Reactions among these elements:
1. Dihydroxyacetone phosphate + NADH => Glycerol 3-phosphate + NAD; catalyst: Glycerol-3-phosphate dehydrogenase [NAD(+)], cytoplasmic (GPD1)
2. Docosahexaenoyl-CoA + Glycerol 3-phosphate => Coenzyme A + LysoPA(22:6(4Z,7Z,10Z,13Z,16Z,19Z)/0:0); catalyst: Glycerol-3-phosphate acyltransferase (GPAM)
3. LysoPA(22:6(4Z,7Z,10Z,13Z,16Z,19Z)/0:0) + Linoleoyl-CoA => PA(22:6(4Z,7Z,10Z,13Z,16Z,19Z)/18:2(9Z,12Z)) + Coenzyme A; catalyst: 1-Acyl-sn-glycerol-3-phosphate acyltransferase epsilon (AGPAT5)
4. Cytidine triphosphate + PA(22:6(4Z,7Z,10Z,13Z,16Z,19Z)/18:2(9Z,12Z)) => Pyrophosphate + CDP-DG(22:6(4Z,7Z,10Z,13Z,16Z,19Z)/18:2(9Z,12Z)); catalyst: Phosphatidate cytidylyltransferase 2 (CDS2)
5. CDP-DG(22:6(4Z,7Z,10Z,13Z,16Z,19Z)/18:2(9Z,12Z)) + Glycerol 3-phosphate => PGP(22:6(4Z,7Z,10Z,13Z,16Z,19Z)/18:2(9Z,12Z)) + Cytidine monophosphate; catalyst: CDP-diacylglycerol--glycerol-3-phosphate 3-phosphatidyltransferase, mitochondrial (PGS1)

References:
PMID 16678169, PMID 21173190, PMID 22409430, PMID 16460752, PMID 24549054, PMID 7772607, PMID 14702039, PMID 17974005